antheraxanthinandviolaxanthinbiosynthesis in an organism or community that the file does not name
Subsystem of PlantCoreMetabolism v1.3.0 (Toepfer-Lab/cobramod), a genome-scale metabolic model of an organism or community that the file does not name. It holds 4 reactions.

- CPD1F-130 + 2 H+ + 2 Reduced_ferredoxins + OXYGEN-MOLECULE => H2O + 2 Oxidized_ferredoxins + CPD1F-131 in the plastid. RXN-7978:NIL (EC 1.14.13.90), no gene assigned.
- 2 H+ + OXYGEN-MOLECULE + CPD1F-131 + 2 Reduced_ferredoxins => H2O + CPD1F-133 + 2 Oxidized_ferredoxins in the plastid. RXN-7979:NIL (EC 1.14.13.90), no gene assigned.
- L-Ascorbate + CPD1F-133 => L-DEHYDRO-ASCORBATE + H2O + CPD1F-131 in the plastid. RXN-7984:NIL (EC 1.10.99.3), no gene assigned.
- L-Ascorbate + CPD1F-131 => L-DEHYDRO-ASCORBATE + CPD1F-130 + H2O in the plastid. RXN-7985:NIL (EC 1.10.99.3), no gene assigned.